Skeletal Muscle ['T3(81363)'] (ACabbia/tissueModels-distance): Methylglyoxal Metabolism
Organism: an organism or community that the file does not name
5 reactions and 6 genes.
The model file names no subsystems; reactions are grouped by the subsystem or pathway that their identifiers have in BiGG, VMH, KEGG or MetaCyc, so a group may be only a fragment of its pathway.

1. methylglyoxal synthase (MGSA), EC 4.2.3.3
   glycerone phosphate(2-) -> methylglyoxal + phosphate  (cytoplasm)

2. aldose reductase (methylglyoxal) (ALR2), EC 1.1.1, 1.1.1.-
   H+ + methylglyoxal + NADPH(4-) -> hydroxyacetone + NADP(3-)  (cytoplasm)
   Genes: HGNC:380 or HGNC:381 or HGNC:389

3. D-Lactaldehyde:NAD+ 1-oxidoreductase (LALDO2x), EC 1.1.1.78, 1.1.1.79
   H+ + methylglyoxal + NADH(2-) -> (R)-lactaldehyde + NAD(1-)  (cytoplasm)
   Genes: HGNC:381

4. lactoylglutathione lyase (LGTHL), EC 4.4.1.5
   glutathionate(1-) + methylglyoxal -> (R)-S-lactoylglutathionate(1-)  (cytoplasm)
   Genes: HGNC:4323

5. hydroxyacylglutathione hydrolase (GLYOX), EC 3.1.2.6
   H2O + (R)-S-lactoylglutathionate(1-) -> glutathionate(1-) + H+ + (R)-lactate  (cytoplasm)
   Genes: HGNC:14177 or HGNC:4805